One subsystem of M_barkeri_model_iMG746 (PhysiCelldFBA/dfba_sbml_models), a genome-scale metabolic model of an organism or community that the file does not name: 9 reactions and 13 genes.

1. arginine decarboxylase, EC 4.1.1.19
   L-Arginine + H → Agmatine + CO2  (cytoplasm)
   Genes: Mbar_A2039 or Mbar_A2492

2. carbamoyl phosphate synthase glutamine hydrolysing, EC 6.3.5.5
   2 ATP + L-Glutamine + H2O + Bicarbonate → 2 ADP + Carbamoyl-phosphate + L-Glutamate + 2 H + Phosphate  (cytoplasm)
   Genes: Mbar_A2374 and Mbar_A2375

3. Glutamate Decarboxylase, EC 4.1.1.15
   L-Glutamate + H → 4-Aminobutanoate + CO2  (cytoplasm)
   Genes: Mbar_A2744

4. 4 aminobutyrate transaminase, EC 2.6.1.19
   4-Aminobutanoate + 2-Oxoglutarate → L-Glutamate + Succinic-semialdehyde  (cytoplasm)
   Genes: Mbar_A2386

5. succinate semialdehyde dehydrogenase NAD, EC 1.2.1.16, 1.2.1.24
   H2O + Nicotinamide-adenine-dinucleotide + Succinic-semialdehyde → 2 H + Nicotinamide-adenine-dinucleotide--reduced + Succinate  (cytoplasm)
   Genes: Mbar_A0503 or Mbar_A1620 or Mbar_A2542

6. succinate semialdehyde dehydrogenase NADP, EC 1.2.1.16, 1.2.1.79
   H2O + Nicotinamide-adenine-dinucleotide-phosphate + Succinic-semialdehyde → 2 H + Nicotinamide-adenine-dinucleotide-phosphate--reduced + Succinate  (cytoplasm)
   Genes: Mbar_A0503 or Mbar_A1620 or Mbar_A2542

7. glutathione oxidoreductase, EC 1.8.1.7
   Oxidized-glutathione + H + Nicotinamide-adenine-dinucleotide-phosphate--reduced ⇌ 2 Reduced-glutathione + Nicotinamide-adenine-dinucleotide-phosphate  (cytoplasm)
   Genes: Mbar_A0570 or Mbar_A3561

8. glutamine fructose 6 phosphate transaminase, EC 2.6.1.16
   D-Fructose-6-phosphate + L-Glutamine → D-Glucosamine-6-phosphate + L-Glutamate  (cytoplasm)
   Genes: Mbar_A2022

9. glutamine phosphoribosyldiphosphate amidotransferase, EC 2.4.2.14
   L-Glutamine + H2O + 5-Phospho-alpha-D-ribose-1-diphosphate → L-Glutamate + Diphosphate + 5-Phospho-beta-D-ribosylamine  (cytoplasm)
   Genes: Mbar_A3498

Genes: Mbar_A2386, Mbar_A2039, Mbar_A2492, Mbar_A2374, Mbar_A2375, Mbar_A2022, Mbar_A2744, Mbar_A3498, Mbar_A0570, Mbar_A3561, Mbar_A0503, Mbar_A1620, Mbar_A2542

Subsystem: Glutamate metabolism